Arginine and proline metabolism in Gardnerella vaginalis
Subsystem of 2702.94 (emmamglass/bacterialvaginosis_interactions), a genome-scale metabolic model of Gardnerella vaginalis. It holds 17 reactions and 15 genes.
The model file names no subsystems; reactions are grouped by the subsystem or pathway that their identifiers have in BiGG, VMH, KEGG or MetaCyc, so a group may be only a fragment of its pathway.
Gene identifiers with a prefix, such as elim:B2M23_13430, appear to be sequence matches in KEGG and can belong to other species.

- trans-4-Hydroxy-L-proline + NAD ⇌ 3-Hydroxy-L-1-pyrroline-5-carboxylate + NADH + 2 H+ in the cytosol. HPROa (EC 1.5.1.2), encoded by elim:B2M23_13430.
- NADP + trans-4-Hydroxy-L-proline ⇌ NADPH + 2 H+ + 3-Hydroxy-L-1-pyrroline-5-carboxylate in the cytosol. L-hydroxyproline dehydrogenase (NADP) (EC 1.5.1.2), encoded by elim:B2M23_13430.
- Putrescine + Acetyl-CoA → N-Acetylputrescine + CoA + H+ in the cytosol. Acetyl-Coa:Putrescine N-Acetyltransferase (EC 2.3.1.57), encoded by pms:KNP414_04298 or jpo:G7058_08720.
- (2S,4R)-2-amino-4-hydroxypentanedioate + 2-Oxoglutarate ⇌ (2R)-2-hydroxy-4-oxopentanedioate + L-Glutamate in the cytosol. L-erythro-4-Hydroxyglutamate:2-oxoglutarate aminotransferase (EC 2.6.1.1, 2.6.1.23), encoded by bgx:ESN35_09405.
- N-Acetylornithine + L-Glutamate ⇌ Ornithine + N-Acetyl-L-glutamate in the cytosol. 2-N-acetyl-L-ornithine:L-glutamate N-acetyltransferase (EC 2.3.1.35), encoded by bln:Blon_1880.
- Ornithine + Carbamoylphosphate → Phosphate + H+ + Citrulline in the cytosol. Carbamoyl-phosphate:L-ornithine carbamoyltransferase (EC 2.1.3.3), encoded by bgx:ESN35_06985.
- Ornithine → L-Proline + NH3 in the cytosol. L-Ornithine Ammonia-Lyase (Cyclizing; L-Proline-Forming) (EC 4.3.1.12), encoded by car:cauri_1343.
- L-Proline → D-Proline in the cytosol. Proline Racemase (EC 5.1.1.4), encoded by hdi:HDIA_0807.
- NADP + L-Proline ⇌ 1-Pyrroline-5-carboxylate + NADPH + 2 H+ in the cytosol. 1-pyrroline-5-carboxylate reductase (EC 1.5.1.2), encoded by elim:B2M23_13430.
- NAD + L-Proline ⇌ NADH + 2 H+ + 1-Pyrroline-5-carboxylate in the cytosol. 1-pyrroline-5-carboxylate reductase (EC 1.5.1.2), encoded by elim:B2M23_13430.
- ATP + N-Acetyl-L-glutamate ⇌ ADP + n-acetylglutamyl-phosphate in the cytosol. ACETYLGLUTKIN-RXN (EC 2.7.2.8), encoded by bbre:B12L_0602.
- n-acetylglutamyl-phosphate + NADPH + H+ ⇌ NADP + Phosphate + 2-Acetamido-5-oxopentanoate in the cytosol. N-Acetyl-G-Glutamyl-Phosphate Reductase, Irreversible, Mitochondrial (EC 1.2.1.38), encoded by bpsc:BBPC_1043.
- 2-Oxoglutarate + N-Acetylornithine ⇌ 2-Acetamido-5-oxopentanoate + L-Glutamate in the cytosol. 2-N-acetyl-L-ornithine:2-oxoglutarate 5-aminotransferase (EC 2.6.1.11), encoded by bado:BBMN23_1061.
- Acetyl-CoA + L-Glutamate → CoA + H+ + N-Acetyl-L-glutamate in the cytosol. Amino-Acid N-Acetyltransferase (EC 2.3.1.1), encoded by bln:Blon_1880.
- ATP + L-Glutamate ⇌ ADP + L-Glutamyl 5-phosphate in the cytosol. ATP-L-glutamate 5-phosphotransferase (EC 2.7.2.11), encoded by bgx:ESN35_09410.
- L-Glutamyl 5-phosphate + NADPH + H+ → L-Glutamate5-semialdehyde + NADP + Phosphate in the cytosol. Glutamate-5-Semialdehyde Dehydrogenase, Glyoxysome (EC 1.2.1.41), encoded by bgx:ESN35_06405.
- 4-Guanidinobutanamide + H2O → 4-Guanidinobutanoate + NH3 in the cytosol. 4-Guanidinobutanamide amidohydrolase (EC 3.5.1.4), encoded by lagg:B0E33_10030 or vei:Veis_0353.